# Biosynthesis of cofactors - Aeromonas hydrophila AL06-06 (part 2 of 2)
KEGG pathway ahh01240
Organism: Aeromonas hydrophila AL06-06 (Prokaryotes > Bacteria > other Gammaproteobacteria > Aeromonas)
The steps and any description are KEGG's general ones. This genome's genes are matched to them by orthology.
Only part of this genome's gene assignments is listed here.

Molybdenum cofactor biosynthesis, GTP => molybdenum cofactor (module M00880, complete in this genome):
(3) Precursor Z => Molybdopterin. Precursor Z + 2 Thiocarboxy-[sulfur-carrier protein] <=> Molybdopterin + 2 Sulfur-carrier protein (R09395, EC 2.8.1.12). Catalysed by molybdopterin synthase catalytic subunit: RY45_14655.
(4) Molybdopterin => Adenylated molybdopterin. ATP + Molybdopterin <=> Diphosphate + Adenylated molybdopterin (R09726, EC 2.7.7.75). Catalysed by molybdopterin adenylyltransferase: RY45_14670; molybdopterin adenylyltransferase: RY45_17420.
(5) Adenylated molybdopterin => Molybdoenzyme molybdenum cofactor. Adenylated molybdopterin + Molybdate <=> Molybdoenzyme molybdenum cofactor + AMP + H2O (R09735, EC 2.10.1.1). Catalysed by molybdopterin molybdotransferase: RY45_08790, RY45_15885.

Adenine ribonucleotide biosynthesis, IMP => ADP,ATP (module M00049, complete in this genome):
(1) IMP => N6-(1,2-Dicarboxyethyl)-AMP. GTP + IMP + L-Aspartate <=> GDP + Orthophosphate + N6-(1,2-Dicarboxyethyl)-AMP (R01135, EC 6.3.4.4). Catalysed by adenylosuccinate synthase: RY45_16055.
(2) N6-(1,2-Dicarboxyethyl)-AMP => AMP. N6-(1,2-Dicarboxyethyl)-AMP <=> Fumarate + AMP (R01083, EC 4.3.2.2). Catalysed by adenylosuccinate lyase: RY45_07445.
(3) AMP => ADP. ATP + AMP <=> 2 ADP (R00127, EC 2.7.4.3). Catalysed by adenylate kinase: RY45_12930.
(4) ADP => ATP. ATP + NDP <=> ADP + Nucleoside triphosphate (R00331, EC 2.7.4.6). Catalysed by nucleoside-diphosphate kinase: RY45_09570.

C1-unit interconversion, prokaryotes (module M00140, complete in this genome):
(1) Tetrahydrofolate => 5,10-Methylenetetrahydrofolate. 5,10-Methylenetetrahydrofolate + Glycine + H2O <=> Tetrahydrofolate + L-Serine (R00945, EC 2.1.2.1). Catalysed by glycine hydroxymethyltransferase: glyA (RY45_17200).
(2) 5,10-Methylenetetrahydrofolate <=> 5,10-Methenyltetrahydrofolate. 5,10-Methylenetetrahydrofolate + NADP+ <=> 5,10-Methenyltetrahydrofolate + NADPH (R01220, EC 1.5.1.5). Catalysed by methylenetetrahydrofolate dehydrogenase (NADP+) / methenyltetrahydrofolate cyclohydrolase: RY45_09970.
(3) 5,10-Methenyltetrahydrofolate <=> 10-Formyltetrahydrofolate. 5,10-Methenyltetrahydrofolate + H2O <=> 10-Formyltetrahydrofolate + H+ (R01655, EC 3.5.4.9). Catalysed by methylenetetrahydrofolate dehydrogenase (NADP+) / methenyltetrahydrofolate cyclohydrolase: RY45_09970.
(4) 10-Formyltetrahydrofolate => Tetrahydrofolate. Tetrahydrofolate + Formate + ATP <=> ADP + Orthophosphate + 10-Formyltetrahydrofolate (R00943, EC 6.3.4.3). Catalysed by formate--tetrahydrofolate ligase: RY45_08805.

Lipoic acid biosynthesis, plants and bacteria, octanoyl-ACP => dihydrolipoyl-E2/H (module M00881, complete in this genome):
(1) Octanoyl-[acp] => [Lipoyl-carrier protein E2]-N6-octanoyl-L-lysine. Octanoyl-[acp] + Lipoyl-carrier protein E2 <=> [Lipoyl-carrier protein E2]-N6-octanoyl-L-lysine + Acyl-carrier protein (R12427, EC 2.3.1.181). Catalysed by lipoyl(octanoyl) transferase: RY45_16805.
(2) [Lipoyl-carrier protein E2]-N6-octanoyl-L-lysine => Enzyme N6-(dihydrolipoyl)lysine. [Lipoyl-carrier protein E2]-N6-octanoyl-L-lysine + [Fe-S] cluster scaffold protein carrying a [4Fe-4S]2+ cluster + 2 S-Adenosyl-L-methionine + 2 Reduced [2Fe-2S] ferredoxin + 8 H+ <=> Enzyme N6-(dihydrolipoyl)lysine + [Fe-S] cluster scaffold protein + 2 Hydrogen sulfide + 4 Fe2+ + 2 L-Methionine + 2 5'-Deoxyadenosine + 2 Oxidized [2Fe-2S] ferredoxin (R12423, EC 2.8.1.8). Catalysed by lipoyl synthase: RY45_16810.
(3) From the substrate of step 1: Octanoyl-[acp] => [Glycine cleavage system H]-N6-octanoyl-L-lysine. Octanoyl-[acp] + Glycine cleavage system H <=> [Glycine cleavage system H]-N6-octanoyl-L-lysine + Acyl-carrier protein (R12428, EC 2.3.1.181). Catalysed by lipoyl(octanoyl) transferase: RY45_16805.
(4) [Glycine cleavage system H]-N6-octanoyl-L-lysine => Dihydrolipoylprotein. [Glycine cleavage system H]-N6-octanoyl-L-lysine + [Fe-S] cluster scaffold protein carrying a [4Fe-4S]2+ cluster + 2 S-Adenosyl-L-methionine + 2 Reduced [2Fe-2S] ferredoxin + 8 H+ <=> Dihydrolipoylprotein + [Fe-S] cluster scaffold protein + 2 Hydrogen sulfide + 4 Fe2+ + 2 L-Methionine + 2 5'-Deoxyadenosine + 2 Oxidized [2Fe-2S] ferredoxin (R12424, EC 2.8.1.8). Catalysed by lipoyl synthase: RY45_16810.

Glutathione biosynthesis, glutamate => glutathione (module M00118, complete in this genome):
(1) L-Glutamate => gamma-L-Glutamyl-L-cysteine. ATP + L-Glutamate + L-Cysteine <=> ADP + Orthophosphate + gamma-L-Glutamyl-L-cysteine (R00894, EC 6.3.2.2). Catalysed by glutamate---cysteine ligase: RY45_04060.
(2) gamma-L-Glutamyl-L-cysteine => Glutathione. ATP + gamma-L-Glutamyl-L-cysteine + Glycine <=> ADP + Orthophosphate + Glutathione (R00497, EC 6.3.2.3). Catalysed by glutathione synthase: RY45_16130.

Heme biosynthesis, plants and bacteria, glutamate => heme (module M00121, partly present):
(1) L-Glutamate => L-Glutamyl-tRNA(Glu). tRNA(Glu) + L-Glutamate + ATP <=> L-Glutamyl-tRNA(Glu) + Diphosphate + AMP (R05578, EC 6.1.1.17). Catalysed by glutamyl-tRNA synthetase: RY45_17750.
(2) L-Glutamyl-tRNA(Glu) => (S)-4-Amino-5-oxopentanoate. Reaction R04109 (hemA), as in step 1 of module M00846.
(3) (S)-4-Amino-5-oxopentanoate => 5-Aminolevulinate. Reaction R02272 (RY45_18090), as in step 2 of module M00846.
(4) 5-Aminolevulinate => Porphobilinogen. Reaction R00036 (RY45_00725), as in step 3 of module M00846.
(5) Porphobilinogen => Hydroxymethylbilane. Reaction R00084 (RY45_02665), as in step 4 of module M00846.
(6) Hydroxymethylbilane => Uroporphyrinogen III. Reaction R03165 (RY45_02660), as in step 5 of module M00846.
(7) Uroporphyrinogen III => Coproporphyrinogen III. Reaction R03197.
(8) Coproporphyrinogen III => Protoporphyrinogen IX. Coproporphyrinogen III + Oxygen <=> Protoporphyrinogen IX + 2 CO2 + 2 H2O (R03220, EC 1.3.3.3). Catalysed by coproporphyrinogen III oxidase: RY45_01605. Alternatively: Coproporphyrinogen III + 2 S-Adenosyl-L-methionine <=> Protoporphyrinogen IX + 2 CO2 + 2 L-Methionine + 2 5'-Deoxyadenosine (R06895, EC 1.3.98.3). Catalysed by oxygen-independent coproporphyrinogen III oxidase: RY45_01645.
(9) Protoporphyrinogen IX => Protoporphyrin. Protoporphyrinogen IX + 3 Quinone <=> Protoporphyrin + 3 Hydroquinone (R09489, EC 1.3.5.3). Catalysed by menaquinone-dependent protoporphyrinogen oxidase: RY45_01015.
(10) Protoporphyrin => Heme. Protoporphyrin + Fe2+ <=> Heme + 2 H+ (R00310, EC 4.98.1.1). Catalysed by protoporphyrin/coproporphyrin ferrochelatase: RY45_12925.

Pimeloyl-ACP biosynthesis, BioC-BioH pathway, malonyl-ACP => pimeloyl-ACP (module M00572, partly present):
(1) Malonyl-[acyl-carrier protein] => Malonyl-[acp] methyl ester. S-Adenosyl-L-methionine + Malonyl-[acyl-carrier protein] <=> S-Adenosyl-L-homocysteine + Malonyl-[acp] methyl ester (R09543, EC 2.1.1.197). Catalysed by malonyl-CoA O-methyltransferase: RY45_08125.
(2) Malonyl-[acp] methyl ester => 3-Ketoglutaryl-[acp] methyl ester. Malonyl-[acp] methyl ester + Malonyl-[acyl-carrier protein] <=> 3-Ketoglutaryl-[acp] methyl ester + CO2 + Acyl-carrier protein (R10115, EC 2.3.1.179, 2.3.1.41). Catalysed by 3-oxoacyl-[acyl-carrier-protein] synthase I: RY45_10295, RY45_17445; 3-oxoacyl-[acyl-carrier-protein] synthase II: RY45_11595, RY45_17430.
(3) 3-Ketoglutaryl-[acp] methyl ester => 3-Hydroxyglutaryl-[acp] methyl ester. 3-Ketoglutaryl-[acp] methyl ester + NADPH + H+ <=> 3-Hydroxyglutaryl-[acp] methyl ester + NADP+ (R10116, EC 1.1.1.100). Catalysed by 3-oxoacyl-[acyl-carrier protein] reductase: fabG (RY45_11605), fabG (RY45_12455), fabG (RY45_17435), RY45_21675.
(4) 3-Hydroxyglutaryl-[acp] methyl ester => Enoylglutaryl-[acp] methyl ester. 3-Hydroxyglutaryl-[acp] methyl ester <=> Enoylglutaryl-[acp] methyl ester + H2O (R10117, EC 4.2.1.59). Catalysed by 3-hydroxyacyl-[acyl-carrier-protein] dehydratase: RY45_06350.
(5) Enoylglutaryl-[acp] methyl ester => Glutaryl-[acp] methyl ester. Reaction R10118.
(6) Glutaryl-[acp] methyl ester => 3-Ketopimeloyl-[acp] methyl ester. Glutaryl-[acp] methyl ester + Malonyl-[acyl-carrier protein] <=> 3-Ketopimeloyl-[acp] methyl ester + CO2 + Acyl-carrier protein (R10119, EC 2.3.1.179, 2.3.1.41). Catalysed by 3-oxoacyl-[acyl-carrier-protein] synthase I: RY45_10295, RY45_17445; 3-oxoacyl-[acyl-carrier-protein] synthase II: RY45_11595, RY45_17430.
(7) 3-Ketopimeloyl-[acp] methyl ester => 3-Hydroxypimeloyl-[acp] methyl ester. 3-Ketopimeloyl-[acp] methyl ester + NADPH + H+ <=> 3-Hydroxypimeloyl-[acp] methyl ester + NADP+ (R10120, EC 1.1.1.100). Catalysed by 3-oxoacyl-[acyl-carrier protein] reductase: fabG, RY45_21675.
(8) 3-Hydroxypimeloyl-[acp] methyl ester => Enoylpimeloyl-[acp] methyl ester. 3-Hydroxypimeloyl-[acp] methyl ester <=> Enoylpimeloyl-[acp] methyl ester + H2O (R10121, EC 4.2.1.59). Catalysed by 3-hydroxyacyl-[acyl-carrier-protein] dehydratase: RY45_06350.
(9) Enoylpimeloyl-[acp] methyl ester => Pimeloyl-[acyl-carrier protein] methyl ester. Reaction R10122.
(10) Pimeloyl-[acyl-carrier protein] methyl ester => Pimeloyl-[acyl-carrier protein]. Pimeloyl-[acyl-carrier protein] methyl ester + H2O <=> Pimeloyl-[acyl-carrier protein] + Methanol (R09725, EC 3.1.1.85). Catalysed by pimeloyl-[acyl-carrier protein] methyl ester esterase: RY45_01790.

Ubiquinone biosynthesis, O2-independent, prokaryotes, chorismate (+ polyprenyl-PP) => ubiquinol (module M00989, partly present):
(1) Chorismate <=> 4-Hydroxybenzoate. Reaction R01302 (RY45_01185), as in step 1 of module M00117.
(2) 4-Hydroxybenzoate + all-trans-Polyprenyl diphosphate => 4-Hydroxy-3-polyprenylbenzoate. Reaction R05000 (ubiA), as in step 2 of module M00117.
(3) 4-Hydroxy-3-polyprenylbenzoate => 2-Polyprenylphenol. Reaction R04985 (RY45_00780, RY45_18245), as in step 3 of module M00117.
(4) 2-Polyprenylphenol => 2-Polyprenyl-6-hydroxyphenol. 2-Polyprenylphenol + Prephenate + Acceptor <=> 2-Polyprenyl-6-hydroxyphenol + Phenylpyruvate + CO2 + Reduced acceptor (R13439, EC 1.97.1.15). Catalysed by 2-(all-trans-polyprenyl)phenol 6-hydroxylase (prephenate) UbiU: RY45_09505; 2-(all-trans-polyprenyl)phenol 6-hydroxylase (prephenate) UbiV: RY45_09500.
(5) 2-Polyprenyl-6-hydroxyphenol => 2-Polyprenyl-6-methoxyphenol. Reaction R08769 (RY45_11210), as in step 5 of module M00117.
(6) 2-Polyprenyl-6-methoxyphenol => 2-Methoxy-6-all-trans-polyprenyl-1,4-benzoquinol. 2-Polyprenyl-6-methoxyphenol + Prephenate + Acceptor <=> 2-Methoxy-6-all-trans-polyprenyl-1,4-benzoquinol + Phenylpyruvate + CO2 + Reduced acceptor (R13440, EC 1.97.1.15). Catalysed by 2-(all-trans-polyprenyl)phenol 6-hydroxylase (prephenate) UbiU: RY45_09505; 2-(all-trans-polyprenyl)phenol 6-hydroxylase (prephenate) UbiV: RY45_09500.
(7) 2-Methoxy-6-all-trans-polyprenyl-1,4-benzoquinol => 5-Methoxy-2-methyl-3-(all-trans-polyprenyl)benzene-1,4-diol. Reaction R09737 (ubiE), as in step 7 of module M00117.
(8) 5-Methoxy-2-methyl-3-(all-trans-polyprenyl)benzene-1,4-diol => 3-Demethylubiquinol. 5-Methoxy-2-methyl-3-(all-trans-polyprenyl)benzene-1,4-diol + Prephenate + Acceptor <=> 3-Demethylubiquinol + Phenylpyruvate + CO2 + Reduced acceptor (R13441, EC 1.97.1.15). Catalysed by 2-(all-trans-polyprenyl)phenol 6-hydroxylase (prephenate) UbiU: RY45_09505; 2-(all-trans-polyprenyl)phenol 6-hydroxylase (prephenate) UbiV: RY45_09500.
(9) 3-Demethylubiquinol => Ubiquinol. Reaction R12657 (RY45_11210), as in step 9 of module M00117.

De novo pyrimidine biosynthesis, glutamine (+ PRPP) => UMP (module M00051, partly present):
(1) L-Glutamine => Carbamoyl phosphate. 2 ATP + L-Glutamine + HCO3- + H2O <=> 2 ADP + Orthophosphate + L-Glutamate + Carbamoyl phosphate (R00575, EC 6.3.5.5). Catalysed by carbamoyl-phosphate synthase large subunit: carB (RY45_14325); carbamoyl-phosphate synthase small subunit: RY45_14330.
(2) Carbamoyl phosphate => N-Carbamoyl-L-aspartate. Carbamoyl phosphate + L-Aspartate <=> Orthophosphate + N-Carbamoyl-L-aspartate (R01397, EC 2.1.3.2). Catalysed by aspartate carbamoyltransferase catalytic subunit: RY45_21320.
(3) N-Carbamoyl-L-aspartate => (S)-Dihydroorotate. (S)-Dihydroorotate + H2O <=> N-Carbamoyl-L-aspartate (R01993, EC 3.5.2.3). Catalysed by dihydroorotase: RY45_13505, RY45_20475.
(4) (S)-Dihydroorotate => Orotate. (S)-Dihydroorotate + Quinone <=> Orotate + Hydroquinone (R01868, EC 1.3.5.2). Catalysed by dihydroorotate dehydrogenase: RY45_11430.
(5) Orotate + 5-Phospho-alpha-D-ribose 1-diphosphate => Orotidine 5'-phosphate. Orotidine 5'-phosphate + Diphosphate <=> Orotate + 5-Phospho-alpha-D-ribose 1-diphosphate (R01870, EC 2.4.2.10). Catalysed by orotate phosphoribosyltransferase: pyrE (RY45_21925).
(6) Orotidine 5'-phosphate => UMP. Orotidine 5'-phosphate <=> UMP + CO2 (R00965, EC 4.1.1.23). Catalysed by orotidine-5'-phosphate decarboxylase: RY45_09860.

Pantothenate biosynthesis, valine/L-aspartate => pantothenate (module M00119, partly present):
(1) L-Valine <=> 3-Methyl-2-oxobutanoic acid. L-Valine + 2-Oxoglutarate <=> 3-Methyl-2-oxobutanoic acid + L-Glutamate (R01214, EC 2.6.1.42). Catalysed by branched-chain amino acid aminotransferase: RY45_21825.
(2) 3-Methyl-2-oxobutanoic acid => 2-Dehydropantoate. 5,10-Methylenetetrahydrofolate + 3-Methyl-2-oxobutanoic acid + H2O <=> Tetrahydrofolate + 2-Dehydropantoate (R01226, EC 2.1.2.11). Catalysed by 3-methyl-2-oxobutanoate hydroxymethyltransferase: panB (RY45_18180).
(3) 2-Dehydropantoate => (R)-Pantoate. (R)-Pantoate + NADP+ <=> 2-Dehydropantoate + NADPH + H+ (R02472, EC 1.1.1.169). Catalysed by 2-dehydropantoate 2-reductase: RY45_06060.
(4) New starting compound: L-Aspartate => beta-Alanine. Reaction R00489.
(5) (R)-Pantoate + beta-Alanine => Pantothenate. ATP + (R)-Pantoate + beta-Alanine <=> AMP + Diphosphate + Pantothenate (R02473, EC 6.3.2.1). Catalysed by pantoate--beta-alanine ligase: panC (RY45_18185).

Further reactions:
Cob(II)yrinate a,c diamide => Adenosyl cobyrinate a,c diamide. 2 ATP + 2 Cob(II)yrinate a,c diamide + [Reduced NADPH---hemoprotein reductase] <=> 2 Triphosphate + 2 Adenosyl cobyrinate a,c diamide + [Oxidized NADPH---hemoprotein reductase] (R12184, EC 2.5.1.17). Catalysed by cob(I)alamin adenosyltransferase: RY45_09890, RY45_21745.
Adenosyl cobyrinate hexaamide => Adenosyl cobinamide. ATP + Adenosyl cobyrinate hexaamide + (R)-1-Aminopropan-2-ol <=> ADP + Orthophosphate + Adenosyl cobinamide (R07302, EC 6.3.1.10). Catalysed by adenosylcobinamide-phosphate synthase: RY45_09320.
Adenosyl cobyrinate hexaamide => Adenosyl cobinamide phosphate. Adenosyl cobyrinate hexaamide + D-1-Aminopropan-2-ol O-phosphate + ATP <=> Adenosyl cobinamide phosphate + ADP + Orthophosphate (R06529, EC 6.3.1.10). Catalysed by adenosylcobinamide-phosphate synthase: RY45_09320.
Coproporphyrin III => Fe-coproporphyrin III. Fe-coproporphyrin III + 2 H+ <=> Coproporphyrin III + Fe2+ (R11329, EC 4.99.1.9). Catalysed by protoporphyrin/coproporphyrin ferrochelatase: RY45_12925.
D-Fructose 6-phosphate => D-Mannose 6-phosphate. D-Mannose 6-phosphate <=> D-Fructose 6-phosphate (R00772, EC 5.3.1.8). Catalysed by mannose-6-phosphate isomerase: RY45_07565.
D-Glucose 1-phosphate => UDP-glucose. UTP + D-Glucose 1-phosphate <=> Diphosphate + UDP-glucose (R00289, EC 2.7.7.9). Catalysed by UTP--glucose-1-phosphate uridylyltransferase: RY45_17990.
UDP-glucose => UDP-glucuronate. UDP-glucose + H2O + 2 NAD+ <=> UDP-glucuronate + 2 NADH + 2 H+ (R00286, EC 1.1.1.22). Catalysed by UDPglucose 6-dehydrogenase: RY45_05470.
Thiamin monophosphate => Thiamine. Thiamin monophosphate + H2O <=> Thiamine + Orthophosphate (R02135, EC 3.1.3.1). Catalysed by alkaline phosphatase: RY45_08735, RY45_08740.
8-Amino-7-(carboxyamino)nonanoate => Dethiobiotin. 8-Amino-7-(carboxyamino)nonanoate + ATP <=> Dethiobiotin + ADP + Orthophosphate (R12934, EC 6.3.3.3). Catalysed by dethiobiotin synthetase: bioD.
Dihydrolipoylprotein => Enzyme N6-(dihydrolipoyl)lysine. Dihydrolipoylprotein + Lipoyl-carrier protein E2 <=> Glycine cleavage system H + Enzyme N6-(dihydrolipoyl)lysine (R12432, EC 2.3.1.204). Catalysed by lipoyl-[GcvH]:protein N-lipoyltransferase: RY45_06815.
Chorismate => 4-Amino-4-deoxychorismate. Chorismate + L-Glutamine <=> 4-Amino-4-deoxychorismate + L-Glutamate (R01716, EC 2.6.1.85). Catalysed by para-aminobenzoate synthetase component II: RY45_16410; para-aminobenzoate synthetase component I: pabB (RY45_10705).
4-Amino-4-deoxychorismate => 4-Aminobenzoate. 4-Amino-4-deoxychorismate <=> 4-Aminobenzoate + Pyruvate (R05553, EC 4.1.3.38). Catalysed by 4-amino-4-deoxychorismate lyase: RY45_11590.
Phylloquinone => Phylloquinol. Phylloquinone + NADH + H+ <=> Phylloquinol + NAD+ (R03816, EC 1.6.5.2). Catalysed by NAD(P)H dehydrogenase (quinone): RY45_18395.
Heme => Heme O. Heme + H2O + trans,trans-Farnesyl diphosphate <=> Heme O + Diphosphate (R07411, EC 2.5.1.141). Catalysed by heme o synthase: RY45_15195.
GTP => 7,8-Dihydroneopterin 3'-triphosphate. GTP + H2O <=> 7,8-Dihydroneopterin 3'-triphosphate + Formate (R00424, EC 3.5.4.16). Catalysed by GTP cyclohydrolase IA: folE.
4-Methyl-5-(2-phosphooxyethyl)thiazole + 4-Amino-5-hydroxymethyl-2-methylpyrimidine diphosphate => Thiamin monophosphate. 4-Amino-5-hydroxymethyl-2-methylpyrimidine diphosphate + 4-Methyl-5-(2-phosphooxyethyl)thiazole <=> Diphosphate + Thiamin monophosphate (R03223, EC 2.5.1.3). Catalysed by hydroxymethylpyrimidine kinase / phosphomethylpyrimidine kinase / thiamine-phosphate diphosphorylase: RY45_02515.
Menaquinone => Menaquinol. Menaquinone + H+ + NADH <=> Menaquinol + NAD+ (R02964, EC 1.6.5.2). Catalysed by NAD(P)H dehydrogenase (quinone): RY45_18395.
NAD+ => NADP+. ATP + NAD+ <=> ADP + NADP+ (R00104, EC 2.7.1.23). Catalysed by NAD+ kinase: ppnK (RY45_15385).
6-Hydroxymethyl-7,8-dihydropterin diphosphate => N-[(7,8-Dihydropterin-6-yl)methyl]-4-(beta-D-ribofuranosyl)aniline 5'-phosphate. 6-Hydroxymethyl-7,8-dihydropterin diphosphate + 4-(beta-D-Ribofuranosyl)aniline 5'-phosphate <=> N-[(7,8-Dihydropterin-6-yl)methyl]-4-(beta-D-ribofuranosyl)aniline 5'-phosphate + Diphosphate (R10339, EC 2.5.1.105). Catalysed by 7,8-dihydropterin-6-yl-methyl-4-(beta-D-ribofuranosyl)aminobenzene 5'-phosphate synthase: RY45_21230.
Dihydrofolate <=> Folate. Dihydrofolate + NAD+ <=> Folate + NADH + H+ (R02235, EC 1.5.1.3). Catalysed by dihydrofolate reductase: RY45_17400.
Folate => Tetrahydrofolate. Tetrahydrofolate + 2 NAD+ <=> Folate + 2 NADH + 2 H+ (R00937, EC 1.5.1.3). Catalysed by dihydrofolate reductase: RY45_17400.
Tetrahydrofolate <=> THF-L-glutamate. ATP + Tetrahydrofolate + L-Glutamate <=> ADP + Orthophosphate + THF-L-glutamate (R00942, EC 6.3.2.17). Catalysed by dihydrofolate synthase / folylpolyglutamate synthase: RY45_14065.
Folate => Tetrahydrofolate. Tetrahydrofolate + 2 NADP+ <=> Folate + 2 NADPH + 2 H+ (R00940, EC 1.5.1.3). Catalysed by dihydrofolate reductase: RY45_17400.
Dihydrofolate <=> Folate. Dihydrofolate + NADP+ <=> Folate + NADPH + H+ (R02236, EC 1.5.1.3). Catalysed by dihydrofolate reductase: RY45_17400.
UDP-glucuronate <=> UDP-D-galacturonate (R01385, EC 5.1.3.6). Catalysed by UDP-glucuronate 4-epimerase: RY45_05315.
4-Amino-5-hydroxymethyl-2-methylpyrimidine => 4-Amino-2-methyl-5-(phosphooxymethyl)pyrimidine. ATP + 4-Amino-5-hydroxymethyl-2-methylpyrimidine <=> ADP + 4-Amino-2-methyl-5-(phosphooxymethyl)pyrimidine (R03471, EC 2.7.1.49). Catalysed by hydroxymethylpyrimidine kinase / phosphomethylpyrimidine kinase / thiamine-phosphate diphosphorylase: RY45_02515.
Enzyme N6-(dihydrolipoyl)lysine <=> Enzyme N6-(lipoyl)lysine. Enzyme N6-(dihydrolipoyl)lysine + NAD+ <=> Enzyme N6-(lipoyl)lysine + NADH + H+ (R07618, EC 1.8.1.4). Catalysed by dihydrolipoyl dehydrogenase: RY45_19995.
Pyridoxal <=> Pyridoxal phosphate. ATP + Pyridoxal <=> ADP + Pyridoxal phosphate (R00174, EC 2.7.1.35). Catalysed by pyridoxine kinase: RY45_06395, RY45_10795.
L-Methionine => S-Adenosyl-L-methionine. Orthophosphate + Diphosphate + S-Adenosyl-L-methionine <=> ATP + L-Methionine + H2O (R00177, EC 2.5.1.6). Catalysed by S-adenosylmethionine synthetase: RY45_16110.
Nicotinamide => Nicotinate. Nicotinamide + H2O <=> Nicotinate + Ammonia (R01268, EC 3.5.1.19). Catalysed by nicotinamidase/pyrazinamidase: RY45_21865.
Nicotinate => Nicotinate D-ribonucleotide. Nicotinate D-ribonucleotide + Diphosphate + ADP + Orthophosphate <=> Nicotinate + 5-Phospho-alpha-D-ribose 1-diphosphate + ATP + H2O + H+ (R01724, EC 6.3.4.21). Catalysed by nicotinate phosphoribosyltransferase: RY45_21870.
Cob(I)alamin => Cobamide coenzyme. ATP + Cob(I)alamin <=> Triphosphate + Cobamide coenzyme (R01492, EC 2.5.1.17). Catalysed by cob(I)alamin adenosyltransferase: RY45_09890, RY45_21745.
Pyridoxine <=> Pyridoxine phosphate. ATP + Pyridoxine <=> ADP + Pyridoxine phosphate (R01909, EC 2.7.1.35). Catalysed by pyridoxine kinase: RY45_06395, RY45_10795.
3-(4-Hydroxyphenyl)pyruvate => Homogentisate. 3-(4-Hydroxyphenyl)pyruvate + Oxygen <=> Homogentisate + CO2 (R02521, EC 1.13.11.27). Catalysed by 4-hydroxyphenylpyruvate dioxygenase: RY45_13805.
L-Cysteine => [Enzyme]-S-sulfanylcysteine. [Enzyme]-cysteine + L-Cysteine <=> [Enzyme]-S-sulfanylcysteine + L-Alanine (R07460, EC 2.8.1.7). Catalysed by cysteine desulfurase: RY45_09530.
Octanoic acid => [Lipoyl-carrier protein E2]-N6-octanoyl-L-lysine. ATP + Octanoic acid + Lipoyl-carrier protein E2 <=> [Lipoyl-carrier protein E2]-N6-octanoyl-L-lysine + AMP + Diphosphate (R12429, EC 6.3.1.20). Catalysed by lipoate---protein ligase: lplA (RY45_15320).
7,8-Dihydrobiopterin => Tetrahydrobiopterin. Tetrahydrobiopterin + NADP+ <=> 7,8-Dihydrobiopterin + NADPH + H+ (R11765, EC 1.5.1.3). Catalysed by dihydrofolate reductase: RY45_17400.
THF-polyglutamate <=> THF-polyglutamate. ATP + THF-polyglutamate(n) + L-Glutamate <=> ADP + Orthophosphate + THF-polyglutamate(n+1) (R04241, EC 6.3.2.17). Catalysed by dihydrofolate synthase / folylpolyglutamate synthase: RY45_14065.

Modules complete in this genome:
Riboflavin biosynthesis, plants and bacteria, GTP => riboflavin/FMN/FAD (M00125)
Tetrahydrofolate biosynthesis, GTP => THF (M00126)
Thiamine biosynthesis, prokaryotes, AIR (+ DXP/tyrosine) => TMP/TPP (M00127)
Adenine ribonucleotide biosynthesis, IMP => ADP,ATP (M00049)
Pyrimidine ribonucleotide biosynthesis, UMP => UDP/UTP,CDP/CTP (M00052)
C1-unit interconversion, prokaryotes (M00140)
NAD biosynthesis, aspartate => quinolinate => NAD (M00115)
Menaquinone biosynthesis, chorismate (+ polyprenyl-PP) => menaquinol (M00116)
Ubiquinone biosynthesis, prokaryotes, chorismate (+ polyprenyl-PP) => ubiquinol (M00117)
Glutathione biosynthesis, glutamate => glutathione (M00118)
Coenzyme A biosynthesis, pantothenate => CoA (M00120)
Biotin biosynthesis, pimeloyl-ACP/CoA => biotin (M00123)
Pyridoxal phosphate biosynthesis, erythrose-4P => pyridoxal-P (M00124)
Siroheme biosynthesis, glutamyl-tRNA => siroheme (M00846)
Lipoic acid biosynthesis, plants and bacteria, octanoyl-ACP => dihydrolipoyl-E2/H (M00881)
Molybdenum cofactor biosynthesis, GTP => molybdenum cofactor (M00880)
